PHAs Metabolism in an organism or community that the file does not name
Subsystem of SRR9205698.asm1 (Gibbons-Lab/2021_microbiome_course_data), a genome-scale metabolic model of an organism or community that the file does not name. It holds 72 reactions and 3 genes.
The model file names no subsystems; reactions are grouped by the subsystem or pathway that their identifiers have in BiGG, VMH, KEGG or MetaCyc, so a group may be only a fragment of its pathway.

1. 3 Hydroxyacyl ACPCoA Transacylase
   (R)-3-Hydroxyoctanoyl-[acyl-carrier protein] + CoA <=> Acyl carrier protein + (R)-Hydroxyoctanoyl-CoA  (cytosol)

2. 3 hydroxyacyl Coa dehydratase   3R  3 hydroxyoctanoyl CoA
   (R)-Hydroxyoctanoyl-CoA <=> H2O + Trans-Oct-2-enoyl-CoA  (cytosol)

3. R hydroxy acyl CoA thioesterase  C80
   (R)-Hydroxyoctanoyl-CoA + H2O => 3 hydroxyoctanoic acid + CoA + H+  (cytosol)

4. R 3 Hydroxyacid Acyl CoA Synthetase  C80
   3 hydroxyoctanoic acid + ATP + CoA => (R)-Hydroxyoctanoyl-CoA + AMP + Diphosphate  (cytosol)
   Genes: k141_28_73 or k141_42_161

5. 3R  3 Hydroxyacyl CoANADP oxidoreductase, EC 1.1.1.36
   3-Oxooctanoyl-CoA + H+ + NADPH <=> (R)-Hydroxyoctanoyl-CoA + NADP+  (cytosol)
   Genes: k141_37_296

6. R 3 Hydroxyacid Acyl CoA Synthetase  C40
   ATP + (R)-3-Hydroxybutanoate + CoA => (R)-3-Hydroxybutyryl-CoA + AMP + Diphosphate  (cytosol)
   Genes: k141_28_73 or k141_42_161

7. 3R  3 Hydroxyacyl CoANADP oxidoreductase, EC 1.1.1.36
   3-Oxodecanoyl-CoA + H+ + NADPH <=> (R)-Hydroxydecanoyl-CoA + NADP+  (cytosol)
   Genes: k141_37_296

8. R hydroxy acyl CoA thioesterase  C100
   (R)-Hydroxydecanoyl-CoA + H2O => 3 hydroxydecanoic acid + CoA + H+  (cytosol)

9. R 3 Hydroxyacid Acyl CoA Synthetase  C100
   3 hydroxydecanoic acid + ATP + CoA => (R)-Hydroxydecanoyl-CoA + AMP + Diphosphate  (cytosol)
   Genes: k141_28_73 or k141_42_161

10. R  Hydroxyacyl CoANADP oxidoreductase
   3-Oxododecanoyl-CoA + H+ + NADPH <=> (R)-3-Hydroxydodecanoyl-CoA + NADP+  (cytosol)
   Genes: k141_37_296

11. R hydroxy acyl CoA thioesterase  C120
   (R)-3-Hydroxydodecanoyl-CoA + H2O => 3 Hydroxydodecanoic acid + CoA + H+  (cytosol)

12. R 3 Hydroxyacid Acyl CoA Synthetase  C120
   3 Hydroxydodecanoic acid + ATP + CoA => (R)-3-Hydroxydodecanoyl-CoA + AMP + Diphosphate  (cytosol)
   Genes: k141_28_73 or k141_42_161

13. R  Hydroxyacyl CoANADP oxidoreductase
   3 oxo 5Z dodedecenyl CoA + H+ + NADPH <=> (R)-Hydroxydodecanoyl-5-en-CoA + NADP+  (cytosol)
   Genes: k141_37_296

14. R hydroxy acyl CoA thioesterase  C121
   (R)-Hydroxydodecanoyl-5-en-CoA + H2O => 3 Hydroxydodecanoic 5 en acid + CoA + H+  (cytosol)

15. R 3 Hydroxyacid Acyl CoA Synthetase  C121
   3 Hydroxydodecanoic 5 en acid + ATP + CoA => (R)-Hydroxydodecanoyl-5-en-CoA + AMP + Diphosphate  (cytosol)
   Genes: k141_28_73 or k141_42_161

16. R  Hydroxyacyl CoANADP oxidoreductase
   3 oxo 6Z dodedecenyl CoA + H+ + NADPH <=> 3 hydroxy 6Z dodedecenyl CoA + NADP+  (cytosol)
   Genes: k141_37_296

17. R hydroxy acyl CoA thioesterase  C121d6
   3 hydroxy 6Z dodedecenyl CoA + H2O => 3 Hydroxydodecanoic 6 en acid + CoA + H+  (cytosol)

18. R 3 Hydroxyacid Acyl CoA Synthetase  C121d6
   3 Hydroxydodecanoic 6 en acid + ATP + CoA => 3 hydroxy 6Z dodedecenyl CoA + AMP + Diphosphate  (cytosol)
   Genes: k141_28_73 or k141_42_161

19. 3R  3 Hydroxyacyl CoANADP oxidoreductase, EC 1.1.1.36
   3-Oxotetradecanoyl-CoA + H+ + NADPH <=> (R)-3-hydroxytetradecanoyl-coa + NADP+  (cytosol)
   Genes: k141_37_296

20. R hydroxy acyl CoA thioesterase  C140
   (R)-3-hydroxytetradecanoyl-coa + H2O => 3 Hydroxytetradecanoic acid + CoA + H+  (cytosol)

21. R 3 Hydroxyacid Acyl CoA Synthetase  C140
   3 Hydroxytetradecanoic acid + ATP + CoA => (R)-3-hydroxytetradecanoyl-coa + AMP + Diphosphate  (cytosol)
   Genes: k141_28_73 or k141_42_161

22. R  Hydroxyacyl CoANADP oxidoreductase
   3 oxo 5Z tetradecenyl CoA + H+ + NADPH <=> 3 hydroxy 5Z tetradecenyl CoA + NADP+  (cytosol)
   Genes: k141_37_296

23. R hydroxy acyl CoA thioesterase  C141
   3 hydroxy 5Z tetradecenyl CoA + H2O => 3 hydroxy 5Z tetradecenic acid + CoA + H+  (cytosol)

24. R 3 Hydroxyacid Acyl CoA Synthetase  C141
   3 hydroxy 5Z tetradecenic acid + ATP + CoA => 3 hydroxy 5Z tetradecenyl CoA + AMP + Diphosphate  (cytosol)
   Genes: k141_28_73 or k141_42_161

25. R  Hydroxyacyl CoANADP oxidoreductase
   3 oxo 7Z tetradecenyl CoA + H+ + NADPH <=> (R)-3-hydroxy-cis-myristol-7-eoyl-CoA + NADP+  (cytosol)
   Genes: k141_37_296

26. R hydroxy acyl CoA thioesterase  C141
   (R)-3-hydroxy-cis-myristol-7-eoyl-CoA + H2O => 3 hydroxy cis myristol 7 en + CoA + H+  (cytosol)

27. R 3 Hydroxyacid Acyl CoA Synthetase  C141
   3 hydroxy cis myristol 7 en + ATP + CoA => (R)-3-hydroxy-cis-myristol-7-eoyl-CoA + AMP + Diphosphate  (cytosol)
   Genes: k141_28_73 or k141_42_161

28. R  Hydroxyacyl CoANADP oxidoreductase
   3 oxo 5Z 8Z tetradec dienyl CoA + H+ + NADPH <=> 3 hydroxy 5Z 8Z tetradecedienyl CoA + NADP+  (cytosol)
   Genes: k141_37_296

29. R hydroxy acyl CoA thioesterase  C142
   3 hydroxy 5Z 8Z tetradecedienyl CoA + H2O => 3 hydroxy 5Z 8Z tetradecedienic acid + CoA + H+  (cytosol)

30. R 3 Hydroxyacid Acyl CoA Synthetase  C142
   3 hydroxy 5Z 8Z tetradecedienic acid + ATP + CoA => 3 hydroxy 5Z 8Z tetradecedienyl CoA + AMP + Diphosphate  (cytosol)
   Genes: k141_28_73 or k141_42_161

31. 3R  3 Hydroxyacyl CoANADP oxidoreductase, EC 1.1.1.36
   3-Oxohexanoyl-CoA + H+ + NADPH <=> (R)-Hydroxyhexanoyl-CoA + NADP+  (cytosol)
   Genes: k141_37_296

32. R hydroxy acyl CoA thioesterase  C60
   (R)-Hydroxyhexanoyl-CoA + H2O => 3 hydroxyhexanoic acid + CoA + H+  (cytosol)

33. R 3 Hydroxyacid Acyl CoA Synthetase  C60
   3 hydroxyhexanoic acid + ATP + CoA => (R)-Hydroxyhexanoyl-CoA + AMP + Diphosphate  (cytosol)
   Genes: k141_28_73 or k141_42_161

34. 3R  3 Hydroxyacyl CoANADP oxidoreductase
   3 oxoheptanoyl CoA + H+ + NADPH <=> 3 Hydroxyheptanoyl CoA + NADP+  (cytosol)
   Genes: k141_37_296

35. R hydroxy acyl CoA thioesterase  C70
   3 Hydroxyheptanoyl CoA + H2O => 3 hydroxyheptanoic acid + CoA + H+  (cytosol)

36. R 3 Hydroxyacid Acyl CoA Synthetase  C70
   3 hydroxyheptanoic acid + ATP + CoA => 3 Hydroxyheptanoyl CoA + AMP + Diphosphate  (cytosol)
   Genes: k141_28_73 or k141_42_161

37. 3R  3 Hydroxyacyl CoANADP oxidoreductase
   3 Oxononanoyl CoA + H+ + NADPH <=> 3 Hydroxynonanoyl CoA + NADP+  (cytosol)
   Genes: k141_37_296

38. R hydroxy acyl CoA thioesterase  C90
   3 Hydroxynonanoyl CoA + H2O => 3 hydroxynonanoic acid + CoA + H+  (cytosol)

39. R 3 Hydroxyacid Acyl CoA Synthetase  C90
   3 hydroxynonanoic acid + ATP + CoA => 3 Hydroxynonanoyl CoA + AMP + Diphosphate  (cytosol)
   Genes: k141_28_73 or k141_42_161

40. R  Hydroxyacyl CoANADP oxidoreductase
   3 Oxophenyldecanoyl CoA + H+ + NADPH <=> 3 Hydroxyphenyldecanoyl CoA + NADP+  (cytosol)
   Genes: k141_37_296

41. R hydroxy phenyl acyl CoA thioesterase  Phenyl C100
   3 Hydroxyphenyldecanoyl CoA + H2O => 3 Hydroxy 10 phenyldecanoic acid + CoA + H+  (cytosol)

42. R 3 Hydroxyacid Acyl CoA Synthetase  Phenyl C100
   3 Hydroxy 10 phenyldecanoic acid + ATP + CoA => 3 Hydroxyphenyldecanoyl CoA + AMP + Diphosphate  (cytosol)
   Genes: k141_28_73

43. R  Hydroxyacyl CoANADP oxidoreductase
   3 Oxophenylbutanoyl CoA + H+ + NADPH <=> 3 Hydroxyphenylbutanoyl CoA + NADP+  (cytosol)
   Genes: k141_37_296

44. R hydroxy phenyl acyl CoA thioesterase  Phenyl C40
   3 Hydroxyphenylbutanoyl CoA + H2O => 3 Hydroxyphenylbutanoic acid + CoA + H+  (cytosol)

45. R 3 Hydroxyacid Acyl CoA Synthetase  Phenyl C40
   3 Hydroxyphenylbutanoic acid + ATP + CoA => 3 Hydroxyphenylbutanoyl CoA + AMP + Diphosphate  (cytosol)
   Genes: k141_28_73

46. R  Hydroxyacyl CoANADP oxidoreductase
   3 Oxophenylpentanoyl CoA + H+ + NADPH <=> 3 Hydroxyphenylpentanoyl CoA + NADP+  (cytosol)
   Genes: k141_37_296

47. R hydroxy phenyl acyl CoA thioesterase  Phenyl C50
   3 Hydroxyphenylpentanoyl CoA + H2O => 3 Hydroxy 5 phenylpentanoic acic + CoA + H+  (cytosol)

48. R 3 Hydroxyacid Acyl CoA Synthetase  Phenyl C50
   3 Hydroxy 5 phenylpentanoic acic + ATP + CoA => 3 Hydroxyphenylpentanoyl CoA + AMP + Diphosphate  (cytosol)
   Genes: k141_28_73

49. R  Hydroxyacyl CoANADP oxidoreductase
   3 Oxophenylhexanoyl CoA + H+ + NADPH <=> 3 Hydroxyphenylhexanoyl CoA + NADP+  (cytosol)
   Genes: k141_37_296

50. R hydroxy phenyl acyl CoA thioesterase  Phenyl C60
   3 Hydroxyphenylhexanoyl CoA + H2O => 3 Hydroxy 6 phenylhexanoic acid + CoA + H+  (cytosol)

51. R 3 Hydroxyacid Acyl CoA Synthetase  Phenyl C60
   3 Hydroxy 6 phenylhexanoic acid + ATP + CoA => 3 Hydroxyphenylhexanoyl CoA + AMP + Diphosphate  (cytosol)
   Genes: k141_28_73

52. R  Hydroxyacyl CoANADP oxidoreductase
   3 Oxophenylheptanoyl CoA + H+ + NADPH <=> 3 Hydroxyphenylheptanoyl CoA + NADP+  (cytosol)
   Genes: k141_37_296

53. R hydroxy phenyl acyl CoA thioesterase  Phenyl C70
   3 Hydroxyphenylheptanoyl CoA + H2O => 3 Hydroxy 7 phenylheptanoic acid + CoA + H+  (cytosol)

54. R 3 Hydroxyacid Acyl CoA Synthetase  Phenyl C70
   3 Hydroxy 7 phenylheptanoic acid + ATP + CoA => 3 Hydroxyphenylheptanoyl CoA + AMP + Diphosphate  (cytosol)
   Genes: k141_28_73

55. R  Hydroxyacyl CoANADP oxidoreductase
   3 Oxophenyloctanoyl CoA + H+ + NADPH <=> 3 Hydroxyphenyloctanoyl CoA + NADP+  (cytosol)
   Genes: k141_37_296

56. R hydroxy phenyl acyl CoA thioesterase  Phenyl C80
   3 Hydroxyphenyloctanoyl CoA + H2O => 3 Hydroxy 8 phenyloctanoic acid + CoA + H+  (cytosol)

57. R 3 Hydroxyacid Acyl CoA Synthetase  Phenyl C80
   3 Hydroxy 8 phenyloctanoic acid + ATP + CoA => 3 Hydroxyphenyloctanoyl CoA + AMP + Diphosphate  (cytosol)
   Genes: k141_28_73

58. R  Hydroxyacyl CoANADP oxidoreductase
   3 Oxophenylnonanoyl CoA + H+ + NADPH <=> 3 Hydroxyphenylnonanoyl CoA + NADP+  (cytosol)
   Genes: k141_37_296

59. R hydroxy phenyl acyl CoA thioesterase  Phenyl C90
   3 Hydroxyphenylnonanoyl CoA + H2O => 3 Hydroxy 9 phenylnonanoic acid + CoA + H+  (cytosol)

60. R 3 Hydroxyacid Acyl CoA Synthetase  Phenyl C90
   3 Hydroxy 9 phenylnonanoic acid + ATP + CoA => 3 Hydroxyphenylnonanoyl CoA + AMP + Diphosphate  (cytosol)
   Genes: k141_28_73

61. R  Hydroxyacyl CoANADP oxidoreductase
   3 Oxo 6 acetylthiohexanoyl CoA + H+ + NADPH <=> 3 Hydroxy 6 acetylthiohexanoyl CoA + NADP+  (cytosol)
   Genes: k141_37_296

62. R hydroxy acetylthio acyl CoA thioesterase  Acetylthio C60
   3 Hydroxy 6 acetylthiohexanoyl CoA + H2O => 3 Hydroxy 6acetylthiohexanoic acid + CoA + H+  (cytosol)

63. R 3 Hydroxyacid Acyl CoA Synthetase  Acetylthio C60
   3 Hydroxy 6acetylthiohexanoic acid + ATP + CoA => 3 Hydroxy 6 acetylthiohexanoyl CoA + AMP + Diphosphate  (cytosol)
   Genes: k141_28_73

64. R 3 Hydroxyacid Acyl CoA Synthetase  C101
   3 Hydroxy 4Z decenic acid + ATP + CoA => 3 Hydroxy 4Z decenoyl CoA + AMP + Diphosphate  (cytosol)
   Genes: k141_28_73 or k141_42_161

65. R hydroxy phenyl acyl CoA thioesterase  C101
   3 Hydroxy 4Z decenoyl CoA + H2O => 3 Hydroxy 4Z decenic acid + CoA + H+  (cytosol)

66. R 3 Hydroxyacid Acyl CoA Synthetase  C160
   3 Hydroxyhexadecanoic acid + ATP + CoA => 3 Hydroxyhexadecanoyl CoA + AMP + Diphosphate  (cytosol)
   Genes: k141_28_73 or k141_42_161

67. R hydroxy acyl CoA thioesterase  C160
   3 Hydroxyhexadecanoyl CoA + H2O => 3 Hydroxyhexadecanoic acid + CoA + H+  (cytosol)

68. R 3 Hydroxyacid Acyl CoA Synthetase  C50
   3 Hydroxypentanoic acid + ATP + CoA => 3 Hydroxpypentoyl CoA + AMP + Diphosphate  (cytosol)
   Genes: k141_28_73 or k141_42_161

69. 3 hydroxyacyl Coa dehydratase   3R  3 hydroxypentanoyl CoA
   3 Hydroxpypentoyl CoA <=> H2O + Pent-2-enoyl-CoA  (cytosol)

70. R hydroxy acyl CoA thioesterase  C50
   3 Hydroxpypentoyl CoA + H2O => 3 Hydroxypentanoic acid + CoA + H+  (cytosol)

71. R 3 Hydroxyacid Acyl CoA Synthetase  Acetylthio C40
   3 Hydroxy 4 acetylthiobutanoic acid + ATP + CoA => 3 Hydroxy 4 acetylthiobutanyl CoA + AMP + Diphosphate  (cytosol)
   Genes: k141_28_73

72. R hydroxy acetylthio acyl CoA thioesterase  Acetylthio C40
   3 Hydroxy 4 acetylthiobutanyl CoA + H2O => 3 Hydroxy 4 acetylthiobutanoic acid + CoA + H+  (cytosol)

Genes: k141_28_73, k141_42_161, k141_37_296